A KEGG organism pathway
Organism: Clostridium saccharolyticum WM1 (Prokaryotes > Bacteria > Clostridia > Lacrimispora)
Projected from a reference pathway through KEGG orthologs, so not all of it need apply to this organism.

[Reaction sequence 1]
1. alpha-D-Glucose => alpha-D-Glucose 6-phosphate. ATP + alpha-D-Glucose <=> ADP + alpha-D-Glucose 6-phosphate (R01786, EC 2.7.1.2). Catalysed by glucokinase: Closa_0073, Closa_1915. Alternatively: alpha-D-Glucose + ADP <=> alpha-D-Glucose 6-phosphate + AMP (R09085, EC 2.7.1.147). Catalysed by ADP-dependent phosphofructokinase/glucokinase: Closa_0608.
2. alpha-D-Glucose 6-phosphate <=> D-Fructose 6-phosphate (R13199, EC 5.3.1.9). Catalysed by glucose-6-phosphate isomerase: Closa_0057; glucose-6-phosphate isomerase, archaeal: Closa_3015, Closa_3016.
3. D-Fructose 6-phosphate => D-Fructose 1,6-bisphosphate. ATP + D-Fructose 6-phosphate <=> ADP + D-Fructose 1,6-bisphosphate (R00756, EC 2.7.1.11). Catalysed by 6-phosphofructokinase 1: Closa_1090; ATP-dependent phosphofructokinase / diphosphate-dependent phosphofructokinase: Closa_0173, Closa_2274. Alternatively: ADP + D-Fructose 6-phosphate <=> AMP + D-Fructose 1,6-bisphosphate (R05805, EC 2.7.1.146). Catalysed by ADP-dependent phosphofructokinase/glucokinase: Closa_0608.
4. D-Fructose 1,6-bisphosphate <=> Glycerone phosphate + D-Glyceraldehyde 3-phosphate (R01068, EC 4.1.2.13). Catalysed by fructose-bisphosphate aldolase, class II: Closa_0465, Closa_0607, Closa_1232, Closa_3033, Closa_3967.
5. Glycerone phosphate <=> D-Glyceraldehyde 3-phosphate. D-Glyceraldehyde 3-phosphate <=> Glycerone phosphate (R01015, EC 5.3.1.1). Catalysed by triosephosphate isomerase (TIM): Closa_0831.
6. D-Glyceraldehyde 3-phosphate <=> 3-Phospho-D-glyceroyl phosphate. D-Glyceraldehyde 3-phosphate + Orthophosphate + NAD+ <=> 3-Phospho-D-glyceroyl phosphate + NADH + H+ (R01061, EC 1.2.1.12). Catalysed by glyceraldehyde 3-phosphate dehydrogenase (phosphorylating): Closa_0829.
7. 3-Phospho-D-glyceroyl phosphate <=> 3-Phospho-D-glycerate. ATP + 3-Phospho-D-glycerate <=> ADP + 3-Phospho-D-glyceroyl phosphate (R01512, EC 2.7.2.3). Catalysed by phosphoglycerate kinase: Closa_0830.
8. 3-Phospho-D-glycerate <=> 2-Phospho-D-glycerate. 2-Phospho-D-glycerate <=> 3-Phospho-D-glycerate (R01518, EC 5.4.2.12). Catalysed by 2,3-bisphosphoglycerate-independent phosphoglycerate mutase: Closa_0832.
9. 2-Phospho-D-glycerate <=> Phosphoenolpyruvate. 2-Phospho-D-glycerate <=> Phosphoenolpyruvate + H2O (R00658, EC 4.2.1.11). Catalysed by enolase 1/2/3: Closa_2214, Closa_2449.
10. Phosphoenolpyruvate => Pyruvate. ATP + Pyruvate <=> ADP + Phosphoenolpyruvate (R00200, EC 2.7.1.40). Catalysed by pyruvate kinase: Closa_0670.

[Reaction sequence 2]
1. D-Fructose 6-phosphate + D-Glyceraldehyde 3-phosphate <=> D-Erythrose 4-phosphate + D-Xylulose 5-phosphate (R01067, EC 2.2.1.1). Catalysed by transketolase: Closa_0051, Closa_0052, Closa_0072, Closa_4115, Closa_4116.
2. D-Erythrose 4-phosphate + D-Fructose 6-phosphate <=> Sedoheptulose 7-phosphate + D-Glyceraldehyde 3-phosphate. Sedoheptulose 7-phosphate + D-Glyceraldehyde 3-phosphate <=> D-Erythrose 4-phosphate + D-Fructose 6-phosphate (R08575, EC 2.2.1.2). Catalysed by transaldolase: Closa_0930, Closa_1484.
3. Sedoheptulose 7-phosphate + D-Glyceraldehyde 3-phosphate <=> D-Ribose 5-phosphate + D-Xylulose 5-phosphate (R01641, EC 2.2.1.1). Catalysed by transketolase: Closa_0051, Closa_0052, Closa_0072, Closa_4115, Closa_4116.
4. D-Xylulose 5-phosphate <=> D-Ribulose 5-phosphate. D-Ribulose 5-phosphate <=> D-Xylulose 5-phosphate (R01529, EC 5.1.3.1). Catalysed by ribulose-phosphate 3-epimerase: Closa_2118.
5. D-Ribulose 5-phosphate <=> D-Ribose 5-phosphate. D-Ribose 5-phosphate <=> D-Ribulose 5-phosphate (R01056, EC 5.3.1.6). Catalysed by ribose 5-phosphate isomerase B: Closa_3892.

[Reaction sequence 3]
1. Glycine + Lipoylprotein <=> [Protein]-S8-aminomethyldihydrolipoyllysine + CO2 (R03425, EC 1.4.4.2). Catalysed by glycine cleavage system P protein (glycine dehydrogenase) subunit 1: Closa_1528; glycine cleavage system P protein (glycine dehydrogenase) subunit 2: Closa_1529.
2. [Protein]-S8-aminomethyldihydrolipoyllysine + Tetrahydrofolate <=> Dihydrolipoylprotein + 5,10-Methylenetetrahydrofolate + Ammonia (R04125, EC 2.1.2.10). Catalysed by glycine cleavage system T protein (aminomethyltransferase): Closa_1526.
3. Dihydrolipoylprotein => Lipoylprotein. Dihydrolipoylprotein + NAD+ <=> Lipoylprotein + NADH + H+ (R03815, EC 1.8.1.4). Catalysed by dihydrolipoyl dehydrogenase: Closa_1168, Closa_1531, Closa_2861.
4. From the substrate of step 2: Glycine + Tetrahydrofolate => Ammonia + 5,10-Methylenetetrahydrofolate. Glycine + Tetrahydrofolate + NAD+ <=> 5,10-Methylenetetrahydrofolate + Ammonia + CO2 + NADH + H+ (R01221, EC 1.4.1.27). Catalysed by glycine cleavage system P protein (glycine dehydrogenase) subunit 1: Closa_1528; glycine cleavage system P protein (glycine dehydrogenase) subunit 2: Closa_1529; dihydrolipoyl dehydrogenase: Closa_1168, Closa_1531, Closa_2861; glycine cleavage system T protein (aminomethyltransferase): Closa_1526; glycine cleavage system H protein: Closa_1527.

[Reaction sequence 4]
1. Oxaloacetate + Acetyl-CoA <=> Citrate. Citrate + CoA <=> Acetyl-CoA + H2O + Oxaloacetate (R00351, EC 2.3.3.1). Catalysed by citrate synthase: Closa_2133, Closa_4225.
2. Citrate => Isocitrate. Citrate <=> cis-Aconitate + H2O (R01325, EC 4.2.1.3). Catalysed by aconitate hydratase: Closa_2134. Then: Isocitrate <=> cis-Aconitate + H2O (R01900, EC 4.2.1.3). Catalysed by aconitate hydratase: Closa_2134. Alternatively: Citrate <=> Isocitrate (R01324, EC 4.2.1.3). Catalysed by aconitate hydratase: Closa_2134.
3. Isocitrate => 2-Oxoglutarate. Isocitrate + NADP+ <=> Oxalosuccinate + NADPH + H+ (R01899, EC 1.1.1.42). Catalysed by isocitrate dehydrogenase: Closa_3348. Then: Oxalosuccinate <=> 2-Oxoglutarate + CO2 (R00268, EC 1.1.1.42). Catalysed by isocitrate dehydrogenase: Closa_3348. Alternatively: Isocitrate + NADP+ <=> 2-Oxoglutarate + CO2 + NADPH + H+ (R00267, EC 1.1.1.42). Catalysed by isocitrate dehydrogenase: Closa_3348.

[Reaction sequence 5 (genes listed for only part of it)]
1. Pyruvate + Thiamin diphosphate => 2-(alpha-Hydroxyethyl)thiamine diphosphate. Reaction R00014. No gene is listed for this step.
2. 2-(alpha-Hydroxyethyl)thiamine diphosphate + Enzyme N6-(lipoyl)lysine => [Dihydrolipoyllysine-residue acetyltransferase] S-acetyldihydrolipoyllysine + Thiamin diphosphate. Reaction R03270. No gene is listed for this step.
3. [Dihydrolipoyllysine-residue acetyltransferase] S-acetyldihydrolipoyllysine => Acetyl-CoA + Enzyme N6-(dihydrolipoyl)lysine. Reaction R02569. No gene is listed for this step.
- Alternative to steps 1-3: Pyruvate => Acetyl-CoA. Pyruvate + CoA + NAD+ <=> Acetyl-CoA + CO2 + NADH + H+ (R00209, EC 1.2.1.104). Catalysed by dihydrolipoyl dehydrogenase: Closa_1168, Closa_1531, Closa_2861. Alternatively: 2 Reduced ferredoxin + Acetyl-CoA + CO2 + 2 H+ <=> 2 Oxidized ferredoxin + Pyruvate + CoA (R01196, EC 1.2.7.1). Catalysed by pyruvate-ferredoxin/flavodoxin oxidoreductase: Closa_1699. Alternatively: Pyruvate + CoA + Oxidized flavodoxin <=> Acetyl-CoA + CO2 + Reduced flavodoxin (R10866, EC 1.2.8.1). Catalysed by pyruvate-ferredoxin/flavodoxin oxidoreductase: Closa_1699.
4. Enzyme N6-(dihydrolipoyl)lysine => Enzyme N6-(lipoyl)lysine. Enzyme N6-(dihydrolipoyl)lysine + NAD+ <=> Enzyme N6-(lipoyl)lysine + NADH + H+ (R07618, EC 1.8.1.4). Catalysed by dihydrolipoyl dehydrogenase: Closa_1168, Closa_1531, Closa_2861.

[Reaction sequence 6]
1. L-Serine => O-Acetyl-L-serine. L-Serine + Acetyl-CoA <=> O-Acetyl-L-serine + CoA (R00586, EC 2.3.1.30). Catalysed by serine O-acetyltransferase: Closa_0381.
2. O-Acetyl-L-serine + Hydrogen sulfide => L-Cysteine. O-Acetyl-L-serine + Hydrogen sulfide <=> L-Cysteine + Acetate (R00897, EC 2.5.1.47). Catalysed by cysteine synthase: Closa_2227, Closa_2921.

[Reaction sequence 7]
1. Acetyl-CoA <=> Acetyl phosphate. Acetyl-CoA + Orthophosphate <=> CoA + Acetyl phosphate (R00230, EC 2.3.1.8). Catalysed by phosphate acetyltransferase: Closa_1864; putative phosphotransacetylase: Closa_1824.
2. Acetyl phosphate <=> Acetate. ATP + Acetate <=> ADP + Acetyl phosphate (R00315, EC 2.7.2.1). Catalysed by acetate kinase: Closa_1894.

[Reaction sequence 8 (genes listed for only part of it)]
1. CO2 <=> CO. CO + H2O + 2 Oxidized ferredoxin <=> CO2 + 2 Reduced ferredoxin + 2 H+ (R07157, EC 1.2.7.4). Catalysed by anaerobic carbon-monoxide dehydrogenase catalytic subunit: Closa_0921.
2. From the substrate of step 1: CO2 => Formate. Reaction R00134 or R12754. No gene is listed for this step.
3. Formate + Tetrahydrofolate => 10-Formyltetrahydrofolate. Tetrahydrofolate + Formate + ATP <=> ADP + Orthophosphate + 10-Formyltetrahydrofolate (R00943, EC 6.3.4.3). Catalysed by formate--tetrahydrofolate ligase: Closa_1135, Closa_2130.
4. 10-Formyltetrahydrofolate => 5,10-Methenyltetrahydrofolate. 5,10-Methenyltetrahydrofolate + H2O <=> 10-Formyltetrahydrofolate + H+ (R01655, EC 3.5.4.9). Catalysed by methylenetetrahydrofolate dehydrogenase (NADP+) / methenyltetrahydrofolate cyclohydrolase: Closa_1136, Closa_3268; methenyltetrahydrofolate cyclohydrolase: Closa_1137, Closa_3269.
5. 5,10-Methenyltetrahydrofolate => 5,10-Methylenetetrahydrofolate. 5,10-Methylenetetrahydrofolate + NADP+ <=> 5,10-Methenyltetrahydrofolate + NADPH (R01220, EC 1.5.1.5). Catalysed by methylenetetrahydrofolate dehydrogenase (NADP+) / methenyltetrahydrofolate cyclohydrolase: Closa_1136, Closa_3268.
6. 5,10-Methylenetetrahydrofolate => 5-Methyltetrahydrofolate. 5-Methyltetrahydrofolate + NAD+ <=> 5,10-Methylenetetrahydrofolate + NADH + H+ (R07168, EC 1.5.1.54). Catalysed by methylenetetrahydrofolate reductase (NADH): Closa_2454.
7. CO + 5-Methyltetrahydrofolate => Tetrahydrofolate + Acetyl-CoA. Reaction R02289 then R08433 or R10243. No gene is listed for this step.

[Reaction sequence 9 (genes listed for only part of it)]
1. D-Gluconic acid => 2-Dehydro-3-deoxy-D-gluconate. Reaction R01538. No gene is listed for this step.
2. 2-Dehydro-3-deoxy-D-gluconate => 2-Dehydro-3-deoxy-6-phospho-D-gluconate. ATP + 2-Dehydro-3-deoxy-D-gluconate <=> ADP + 2-Dehydro-3-deoxy-6-phospho-D-gluconate (R01541, EC 2.7.1.45). Catalysed by 2-dehydro-3-deoxygluconokinase: Closa_1655, Closa_1656.
3. 2-Dehydro-3-deoxy-6-phospho-D-gluconate <=> D-Glyceraldehyde 3-phosphate + Pyruvate (R05605, EC 4.1.2.14). Catalysed by 2-dehydro-3-deoxyphosphogluconate aldolase / (4S)-4-hydroxy-2-oxoglutarate aldolase: Closa_1654.
4. D-Glyceraldehyde 3-phosphate <=> 3-Phospho-D-glyceroyl phosphate. Reaction R01061 (Closa_0829), as in step 6 of reaction sequence 1.
5. 3-Phospho-D-glyceroyl phosphate <=> 3-Phospho-D-glycerate. Reaction R01512 (Closa_0830), as in step 7 of reaction sequence 1.

[Reaction sequence 10 (genes listed for only part of it)]
1. 3-Phospho-D-glycerate => 3-Phosphonooxypyruvate. 3-Phospho-D-glycerate + NAD+ <=> 3-Phosphonooxypyruvate + NADH + H+ (R01513, EC 1.1.1.95). Catalysed by D-3-phosphoglycerate dehydrogenase / 2-oxoglutarate reductase: Closa_3653.
2. 3-Phosphonooxypyruvate => O-Phospho-L-serine. O-Phospho-L-serine + 2-Oxoglutarate <=> 3-Phosphonooxypyruvate + L-Glutamate (R04173, EC 2.6.1.52). Catalysed by phosphoserine aminotransferase: Closa_3654.
3. O-Phospho-L-serine => L-Serine. Reaction R00582. No gene is listed for this step.

[Further reactions]
- Acetyl-CoA => Malonyl-CoA. ATP + Acetyl-CoA + HCO3- <=> ADP + Orthophosphate + Malonyl-CoA (R00742, EC 6.4.1.2). Catalysed by acetyl-CoA carboxylase, biotin carboxylase subunit: Closa_0038; acetyl-CoA carboxylase biotin carboxyl carrier protein: Closa_0036.
- Fumarate <=> (S)-Malate. (S)-Malate <=> Fumarate + H2O (R01082, EC 4.2.1.2). Catalysed by fumarate hydratase subunit alpha: Closa_0014; fumarate hydratase subunit beta: Closa_0015.
- D-Erythrose 4-phosphate + Glycerone phosphate => Sedoheptulose 1,7-bisphosphate. Sedoheptulose 1,7-bisphosphate <=> Glycerone phosphate + D-Erythrose 4-phosphate (R01829, EC 4.1.2.13). Catalysed by fructose-bisphosphate aldolase, class II: Closa_0465, Closa_0607, Closa_1232, Closa_3033, Closa_3967.
- Pyruvate => Phosphoenolpyruvate. ATP + Pyruvate + Orthophosphate <=> AMP + Phosphoenolpyruvate + Diphosphate (R00206, EC 2.7.9.1). Catalysed by pyruvate, orthophosphate dikinase: Closa_0915.
- Glycine => L-Serine. 5,10-Methylenetetrahydrofolate + Glycine + H2O <=> Tetrahydrofolate + L-Serine (R00945, EC 2.1.2.1). Catalysed by glycine hydroxymethyltransferase: Closa_0655.
- Hydroxypyruvate => D-Glycerate. D-Glycerate + NAD+ <=> Hydroxypyruvate + NADH + H+ (R01388, EC 1.1.1.29). Catalysed by glycerate dehydrogenase: Closa_1790.
- D-Glucono-1,5-lactone 6-phosphate => 6-Phospho-D-gluconate. D-Glucono-1,5-lactone 6-phosphate + H2O <=> 6-Phospho-D-gluconate (R02035, EC 3.1.1.31). Catalysed by 6-phosphogluconolactonase: Closa_3894.
- (S)-Malate <=> Pyruvate. (S)-Malate + NAD+ <=> Pyruvate + CO2 + NADH + H+ (R00214, EC 1.1.1.38). Catalysed by malate dehydrogenase (oxaloacetate-decarboxylating): Closa_2356.
- Fumarate <=> Succinate. Fumarate + Coenzyme M + Coenzyme B <=> Succinate + Coenzyme M 7-mercaptoheptanoylthreonine-phosphate heterodisulfide (R10660, EC 1.3.4.1). Catalysed by fumarate reductase (CoM/CoB) subunit B: Closa_1173.
- Propanoyl-CoA => Propenoyl-CoA. Electron-transferring flavoprotein + Propanoyl-CoA <=> Reduced electron-transferring flavoprotein + Propenoyl-CoA (R04432, EC 1.3.8.1). Catalysed by butyryl-CoA dehydrogenase: Closa_3930.
- 3-Oxopropanoate => Acetyl-CoA. 3-Oxopropanoate + CoA + NAD+ <=> Acetyl-CoA + CO2 + NADH + H+ (R00705, EC 1.2.1.18, 1.2.1.27). Catalysed by malonate-semialdehyde dehydrogenase (acetylating) / methylmalonate-semialdehyde dehydrogenase: Closa_3966.
- 3-Oxopropanoate => Acetyl-CoA. 3-Oxopropanoate + CoA + NADP+ <=> Acetyl-CoA + CO2 + NADPH + H+ (R00706, EC 1.2.1.18). Catalysed by malonate-semialdehyde dehydrogenase (acetylating) / methylmalonate-semialdehyde dehydrogenase: Closa_3966.
- Oxaloacetate => Phosphoenolpyruvate. ATP + Oxaloacetate <=> ADP + Phosphoenolpyruvate + CO2 (R00341, EC 4.1.1.49). Catalysed by phosphoenolpyruvate carboxykinase (ATP): Closa_2199.
- D-Ribose 5-phosphate <=> 5-Phospho-alpha-D-ribose 1-diphosphate. ATP + D-Ribose 5-phosphate <=> AMP + 5-Phospho-alpha-D-ribose 1-diphosphate (R01049, EC 2.7.6.1). Catalysed by ribose-phosphate pyrophosphokinase: Closa_0115, Closa_2099.
- Butanoyl-CoA => Crotonoyl-CoA. Butanoyl-CoA + FAD <=> FADH2 + Crotonoyl-CoA (R01175, EC 1.3.8.1). Catalysed by butyryl-CoA dehydrogenase: Closa_3930.
- 2-Oxoglutarate => Succinyl-CoA. 2-Oxoglutarate + CoA + NAD+ <=> Succinyl-CoA + CO2 + NADH + H+ (R08549, EC 1.2.1.105). Catalysed by dihydrolipoyl dehydrogenase: Closa_1168, Closa_1531, Closa_2861.
- alpha-D-Glucose 6-phosphate <=> beta-D-Fructose 6-phosphate (R02740, EC 5.3.1.9). Catalysed by glucose-6-phosphate isomerase: Closa_0057; glucose-6-phosphate isomerase, archaeal: Closa_3015, Closa_3016.
- L-Serine => Ammonia + Pyruvate. L-Serine <=> Pyruvate + Ammonia (R00220, EC 4.3.1.17, 4.3.1.19). Catalysed by L-serine dehydratase: Closa_0323, Closa_0324, Closa_0825, Closa_0826; threonine dehydratase: Closa_1922.
- Ammonia => Carbamoyl phosphate. ATP + Ammonia + HCO3- <=> ADP + Carbamoyl phosphate + H2O (R00150, EC 2.7.2.2). Catalysed by carbamate kinase: Closa_1030, Closa_2519.

The pathway described above: Carbon metabolism - Clostridium saccharolyticum WM1
KEGG pathway csh01200
Class: Pathway map

[Modules complete in this genome]
- Cysteine biosynthesis, serine => cysteine (M00021)
- Citrate cycle, first carbon oxidation, oxaloacetate => 2-oxoglutarate (M00010)
- Glycolysis, core module involving three-carbon compounds (M00002)
- PRPP biosynthesis, ribose-5P => PRPP (M00005)
- Glycolysis (Embden-Meyerhof pathway), glucose => pyruvate (M00001)
- Pentose phosphate pathway, non-oxidative phase, fructose-6P => ribose-5P (M00007)
- Glycine cleavage system (M00621)
- Phosphate acetyltransferase-acetate kinase pathway, acetyl-CoA => acetate (M00579)
- Pyruvate oxidation, pyruvate => acetyl-CoA (M00307)
